# Biosynthesis of siderophore group nonribosomal peptides - Rhodococcus pyridinivorans TG9
KEGG pathway rby01053
Organism: Rhodococcus pyridinivorans TG9 (Prokaryotes > Bacteria > Actinomycetota > Rhodococcus)
Projected from a reference pathway through KEGG orthologs, so not all of it need apply to this organism.
Class: Metabolism > Metabolism of terpenoids and polyketides

Reactions:
Chorismate <=> Isochorismate (R01717, EC 5.4.4.2). Catalysed by isochorismate synthase: CEJ39_06175, CEJ39_22415.
(2S,3S)-2,3-Dihydro-2,3-dihydroxybenzoate => 2,3-Dihydroxybenzoate. (2S,3S)-2,3-Dihydro-2,3-dihydroxybenzoate + NAD+ <=> 2,3-Dihydroxybenzoate + NADH + H+ (R01505, EC 1.3.1.28). Catalysed by 2,3-dihydro-2,3-dihydroxybenzoate dehydrogenase: CEJ39_06170.
2,3-Dihydroxybenzoate => Enterochelin. 6 ATP + 3 2,3-Dihydroxybenzoate + 3 L-Serine <=> Enterochelin + 6 AMP + 6 Diphosphate (R07644, EC 6.3.2.14). Catalysed by 2,3-dihydroxybenzoate---[aryl-carrier protein] ligase: CEJ39_06165.
